# Exopolysaccharide biosynthesis - Lacticaseibacillus rhamnosus ATCC 8530
KEGG pathway lra00543
Organism: Lacticaseibacillus rhamnosus ATCC 8530 (Prokaryotes > Bacteria > Bacilli > Lacticaseibacillus)
Derived from the reference map by orthology, which does not show that the pathway is active here.
Class: Metabolism > Glycan biosynthesis and metabolism

[Genes]
- LRHK_2612: bacterial transferase hexapeptide family protein [K00640; EC 2.3.1.30]
